# Ethanolamine-phosphate cytidylyltransferase (gene PCYT2, UniProt Q99447, HMDBP00738, locus 17q25.3); also called CTP:phosphoethanolamine cytidylyltransferase, Phosphorylethanolamine transferase (part 6 of 7)

Organism: Homo sapiens

## Pathways
Phosphatidylethanolamine Biosynthesis PE(20:4(5Z,8Z,11Z,14Z)/18:1(11Z)) (SMP15554); Phosphatidylethanolamine Biosynthesis PE(20:4(5Z,8Z,11Z,14Z)/18:1(9Z)) (SMP15555); Phosphatidylethanolamine Biosynthesis PE(20:4(5Z,8Z,11Z,14Z)/18:2(9Z,12Z)) (SMP15556); Phosphatidylethanolamine Biosynthesis PE(20:4(5Z,8Z,11Z,14Z)/18:3(6Z,9Z,12Z)) (SMP15557); Phosphatidylethanolamine Biosynthesis PE(20:4(5Z,8Z,11Z,14Z)/18:3(9Z,12Z,15Z)) (SMP15558); Phosphatidylethanolamine Biosynthesis PE(20:4(5Z,8Z,11Z,14Z)/18:4(6Z,9Z,12Z,15Z)) (SMP15559); Phosphatidylethanolamine Biosynthesis PE(20:4(5Z,8Z,11Z,14Z)/20:0) (SMP15560); Phosphatidylethanolamine Biosynthesis PE(20:4(5Z,8Z,11Z,14Z)/20:1(11Z)) (SMP15561); Phosphatidylethanolamine Biosynthesis PE(20:4(5Z,8Z,11Z,14Z)/20:2(11Z,14Z)) (SMP15562); Phosphatidylethanolamine Biosynthesis PE(20:4(5Z,8Z,11Z,14Z)/20:3(5Z,8Z,11Z)) (SMP15563); Phosphatidylethanolamine Biosynthesis PE(20:4(5Z,8Z,11Z,14Z)/20:3(8Z,11Z,14Z)) (SMP15564); Phosphatidylethanolamine Biosynthesis PE(20:4(5Z,8Z,11Z,14Z)/20:4(5Z,8Z,11Z,14Z)) (SMP15565); Phosphatidylethanolamine Biosynthesis PE(20:4(5Z,8Z,11Z,14Z)/20:4(8Z,11Z,14Z,17Z)) (SMP15566); Phosphatidylethanolamine Biosynthesis PE(20:4(5Z,8Z,11Z,14Z)/20:5(5Z,8Z,11Z,14Z,17Z)) (SMP15567); Phosphatidylethanolamine Biosynthesis PE(20:4(5Z,8Z,11Z,14Z)/22:0) (SMP15568); Phosphatidylethanolamine Biosynthesis PE(20:4(5Z,8Z,11Z,14Z)/22:1(13Z)) (SMP15569); Phosphatidylethanolamine Biosynthesis PE(20:4(5Z,8Z,11Z,14Z)/22:2(13Z,16Z)) (SMP15570); Phosphatidylethanolamine Biosynthesis PE(20:4(5Z,8Z,11Z,14Z)/22:4(7Z,10Z,13Z,16Z)) (SMP15571); Phosphatidylethanolamine Biosynthesis PE(20:4(5Z,8Z,11Z,14Z)/22:5(4Z,7Z,10Z,13Z,16Z)) (SMP15572); Phosphatidylethanolamine Biosynthesis PE(20:4(5Z,8Z,11Z,14Z)/22:5(7Z,10Z,13Z,16Z,19Z)) (SMP15573); Phosphatidylethanolamine Biosynthesis PE(20:4(5Z,8Z,11Z,14Z)/22:6(4Z,7Z,10Z,13Z,16Z,19Z)) (SMP15574); Phosphatidylethanolamine Biosynthesis PE(20:4(5Z,8Z,11Z,14Z)/24:0) (SMP15575); Phosphatidylethanolamine Biosynthesis PE(20:4(5Z,8Z,11Z,14Z)/24:1(15Z)) (SMP15576); Phosphatidylethanolamine Biosynthesis PE(20:4(8Z,11Z,14Z,17Z)/14:0) (SMP15577); Phosphatidylethanolamine Biosynthesis PE(20:4(8Z,11Z,14Z,17Z)/14:1(9Z)) (SMP15578); Phosphatidylethanolamine Biosynthesis PE(20:4(8Z,11Z,14Z,17Z)/15:0) (SMP15579); Phosphatidylethanolamine Biosynthesis PE(20:4(8Z,11Z,14Z,17Z)/16:0) (SMP15580); Phosphatidylethanolamine Biosynthesis PE(20:4(8Z,11Z,14Z,17Z)/16:1(9Z)) (SMP15581); Phosphatidylethanolamine Biosynthesis PE(20:4(8Z,11Z,14Z,17Z)/18:0) (SMP15582); Phosphatidylethanolamine Biosynthesis PE(20:4(8Z,11Z,14Z,17Z)/18:1(11Z)) (SMP15583); Phosphatidylethanolamine Biosynthesis PE(20:4(8Z,11Z,14Z,17Z)/18:1(9Z)) (SMP15584); Phosphatidylethanolamine Biosynthesis PE(20:4(8Z,11Z,14Z,17Z)/18:2(9Z,12Z)) (SMP15585); Phosphatidylethanolamine Biosynthesis PE(20:4(8Z,11Z,14Z,17Z)/18:3(6Z,9Z,12Z)) (SMP15586); Phosphatidylethanolamine Biosynthesis PE(20:4(8Z,11Z,14Z,17Z)/18:3(9Z,12Z,15Z)) (SMP15587); Phosphatidylethanolamine Biosynthesis PE(20:4(8Z,11Z,14Z,17Z)/18:4(6Z,9Z,12Z,15Z)) (SMP15588); Phosphatidylethanolamine Biosynthesis PE(20:4(8Z,11Z,14Z,17Z)/20:0) (SMP15589); Phosphatidylethanolamine Biosynthesis PE(20:4(8Z,11Z,14Z,17Z)/20:1(11Z)) (SMP15590); Phosphatidylethanolamine Biosynthesis PE(20:4(8Z,11Z,14Z,17Z)/20:2(11Z,14Z)) (SMP15591); Phosphatidylethanolamine Biosynthesis PE(20:4(8Z,11Z,14Z,17Z)/20:3(5Z,8Z,11Z)) (SMP15592); Phosphatidylethanolamine Biosynthesis PE(20:4(8Z,11Z,14Z,17Z)/20:3(8Z,11Z,14Z)) (SMP15593); Phosphatidylethanolamine Biosynthesis PE(20:4(8Z,11Z,14Z,17Z)/20:4(5Z,8Z,11Z,14Z)) (SMP15594); Phosphatidylethanolamine Biosynthesis PE(20:4(8Z,11Z,14Z,17Z)/20:4(8Z,11Z,14Z,17Z)) (SMP15595); Phosphatidylethanolamine Biosynthesis PE(20:4(8Z,11Z,14Z,17Z)/20:5(5Z,8Z,11Z,14Z,17Z)) (SMP15596); Phosphatidylethanolamine Biosynthesis PE(20:4(8Z,11Z,14Z,17Z)/22:0) (SMP15597); Phosphatidylethanolamine Biosynthesis PE(20:4(8Z,11Z,14Z,17Z)/22:1(13Z)) (SMP15598); Phosphatidylethanolamine Biosynthesis PE(20:4(8Z,11Z,14Z,17Z)/22:2(13Z,16Z)) (SMP15599); Phosphatidylethanolamine Biosynthesis PE(20:4(8Z,11Z,14Z,17Z)/22:4(7Z,10Z,13Z,16Z)) (SMP15600); Phosphatidylethanolamine Biosynthesis PE(20:4(8Z,11Z,14Z,17Z)/22:5(4Z,7Z,10Z,13Z,16Z)) (SMP15601); Phosphatidylethanolamine Biosynthesis PE(20:4(8Z,11Z,14Z,17Z)/22:5(7Z,10Z,13Z,16Z,19Z)) (SMP15602); Phosphatidylethanolamine Biosynthesis PE(20:4(8Z,11Z,14Z,17Z)/22:6(4Z,7Z,10Z,13Z,16Z,19Z)) (SMP15603); Phosphatidylethanolamine Biosynthesis PE(20:4(8Z,11Z,14Z,17Z)/24:0) (SMP15604); Phosphatidylethanolamine Biosynthesis PE(20:4(8Z,11Z,14Z,17Z)/24:1(15Z)) (SMP15605); Phosphatidylethanolamine Biosynthesis PE(20:5(5Z,8Z,11Z,14Z,17Z)/14:0) (SMP15606); Phosphatidylethanolamine Biosynthesis PE(20:5(5Z,8Z,11Z,14Z,17Z)/14:1(9Z)) (SMP15607); Phosphatidylethanolamine Biosynthesis PE(20:5(5Z,8Z,11Z,14Z,17Z)/15:0) (SMP15608); Phosphatidylethanolamine Biosynthesis PE(20:5(5Z,8Z,11Z,14Z,17Z)/16:0) (SMP15609); Phosphatidylethanolamine Biosynthesis PE(20:5(5Z,8Z,11Z,14Z,17Z)/16:1(9Z)) (SMP15610); Phosphatidylethanolamine Biosynthesis PE(20:5(5Z,8Z,11Z,14Z,17Z)/18:0) (SMP15611); Phosphatidylethanolamine Biosynthesis PE(20:5(5Z,8Z,11Z,14Z,17Z)/18:1(11Z)) (SMP15612); Phosphatidylethanolamine Biosynthesis PE(20:5(5Z,8Z,11Z,14Z,17Z)/18:1(9Z)) (SMP15613); Phosphatidylethanolamine Biosynthesis PE(20:5(5Z,8Z,11Z,14Z,17Z)/18:2(9Z,12Z)) (SMP15614); Phosphatidylethanolamine Biosynthesis PE(20:5(5Z,8Z,11Z,14Z,17Z)/18:3(6Z,9Z,12Z)) (SMP15615); Phosphatidylethanolamine Biosynthesis PE(20:5(5Z,8Z,11Z,14Z,17Z)/18:3(9Z,12Z,15Z)) (SMP15616); Phosphatidylethanolamine Biosynthesis PE(20:5(5Z,8Z,11Z,14Z,17Z)/18:4(6Z,9Z,12Z,15Z)) (SMP15617); Phosphatidylethanolamine Biosynthesis PE(20:5(5Z,8Z,11Z,14Z,17Z)/20:0) (SMP15618); Phosphatidylethanolamine Biosynthesis PE(20:5(5Z,8Z,11Z,14Z,17Z)/20:1(11Z)) (SMP15619); Phosphatidylethanolamine Biosynthesis PE(20:5(5Z,8Z,11Z,14Z,17Z)/20:2(11Z,14Z)) (SMP15620); Phosphatidylethanolamine Biosynthesis PE(20:5(5Z,8Z,11Z,14Z,17Z)/20:3(5Z,8Z,11Z)) (SMP15621); Phosphatidylethanolamine Biosynthesis PE(20:5(5Z,8Z,11Z,14Z,17Z)/20:3(8Z,11Z,14Z)) (SMP15622); Phosphatidylethanolamine Biosynthesis PE(20:5(5Z,8Z,11Z,14Z,17Z)/20:4(5Z,8Z,11Z,14Z)) (SMP15623); Phosphatidylethanolamine Biosynthesis PE(20:5(5Z,8Z,11Z,14Z,17Z)/20:4(8Z,11Z,14Z,17Z)) (SMP15624); Phosphatidylethanolamine Biosynthesis PE(20:5(5Z,8Z,11Z,14Z,17Z)/20:5(5Z,8Z,11Z,14Z,17Z)) (SMP15625); Phosphatidylethanolamine Biosynthesis PE(20:5(5Z,8Z,11Z,14Z,17Z)/22:0) (SMP15626); Phosphatidylethanolamine Biosynthesis PE(20:5(5Z,8Z,11Z,14Z,17Z)/22:1(13Z)) (SMP15627); Phosphatidylethanolamine Biosynthesis PE(20:5(5Z,8Z,11Z,14Z,17Z)/22:2(13Z,16Z)) (SMP15628); Phosphatidylethanolamine Biosynthesis PE(20:5(5Z,8Z,11Z,14Z,17Z)/22:4(7Z,10Z,13Z,16Z)) (SMP15629); Phosphatidylethanolamine Biosynthesis PE(20:5(5Z,8Z,11Z,14Z,17Z)/22:5(4Z,7Z,10Z,13Z,16Z)) (SMP15630); Phosphatidylethanolamine Biosynthesis PE(20:5(5Z,8Z,11Z,14Z,17Z)/22:5(7Z,10Z,13Z,16Z,19Z)) (SMP15631); Phosphatidylethanolamine Biosynthesis PE(20:5(5Z,8Z,11Z,14Z,17Z)/22:6(4Z,7Z,10Z,13Z,16Z,19Z)) (SMP15632); Phosphatidylethanolamine Biosynthesis PE(20:5(5Z,8Z,11Z,14Z,17Z)/24:0) (SMP15633); Phosphatidylethanolamine Biosynthesis PE(20:5(5Z,8Z,11Z,14Z,17Z)/24:1(15Z)) (SMP15634); Phosphatidylethanolamine Biosynthesis PE(22:0/14:0) (SMP15635); Phosphatidylethanolamine Biosynthesis PE(22:0/14:1(9Z)) (SMP15636); Phosphatidylethanolamine Biosynthesis PE(22:0/15:0) (SMP15637); Phosphatidylethanolamine Biosynthesis PE(22:0/16:0) (SMP15638); Phosphatidylethanolamine Biosynthesis PE(22:0/16:1(9Z)) (SMP15639); Phosphatidylethanolamine Biosynthesis PE(22:0/18:0) (SMP15640); Phosphatidylethanolamine Biosynthesis PE(22:0/18:1(11Z)) (SMP15641); Phosphatidylethanolamine Biosynthesis PE(22:0/18:1(9Z)) (SMP15642); Phosphatidylethanolamine Biosynthesis PE(22:0/18:2(9Z,12Z)) (SMP15643); Phosphatidylethanolamine Biosynthesis PE(22:0/18:3(6Z,9Z,12Z)) (SMP15644); Phosphatidylethanolamine Biosynthesis PE(22:0/18:3(9Z,12Z,15Z)) (SMP15645); Phosphatidylethanolamine Biosynthesis PE(22:0/18:4(6Z,9Z,12Z,15Z)) (SMP15646); Phosphatidylethanolamine Biosynthesis PE(22:0/20:0) (SMP15647); Phosphatidylethanolamine Biosynthesis PE(22:0/20:1(11Z)) (SMP15648); Phosphatidylethanolamine Biosynthesis PE(22:0/20:2(11Z,14Z)) (SMP15649); Phosphatidylethanolamine Biosynthesis PE(22:0/20:3(5Z,8Z,11Z)) (SMP15650); Phosphatidylethanolamine Biosynthesis PE(22:0/20:3(8Z,11Z,14Z)) (SMP15651); Phosphatidylethanolamine Biosynthesis PE(22:0/20:4(5Z,8Z,11Z,14Z)) (SMP15652); Phosphatidylethanolamine Biosynthesis PE(22:0/20:4(8Z,11Z,14Z,17Z)) (SMP15653); Phosphatidylethanolamine Biosynthesis PE(22:0/20:5(5Z,8Z,11Z,14Z,17Z)) (SMP15654); Phosphatidylethanolamine Biosynthesis PE(22:0/22:0) (SMP15655); Phosphatidylethanolamine Biosynthesis PE(22:0/22:1(13Z)) (SMP15656); Phosphatidylethanolamine Biosynthesis PE(22:0/22:2(13Z,16Z)) (SMP15657); Phosphatidylethanolamine Biosynthesis PE(22:0/22:4(7Z,10Z,13Z,16Z)) (SMP15658); Phosphatidylethanolamine Biosynthesis PE(22:0/22:5(4Z,7Z,10Z,13Z,16Z)) (SMP15659); Phosphatidylethanolamine Biosynthesis PE(22:0/22:5(7Z,10Z,13Z,16Z,19Z)) (SMP15660); Phosphatidylethanolamine Biosynthesis PE(22:0/22:6(4Z,7Z,10Z,13Z,16Z,19Z)) (SMP15661); Phosphatidylethanolamine Biosynthesis PE(22:0/24:0) (SMP15662); Phosphatidylethanolamine Biosynthesis PE(22:0/24:1(15Z)) (SMP15663); Phosphatidylethanolamine Biosynthesis PE(22:1(13Z)/14:0) (SMP15664); Phosphatidylethanolamine Biosynthesis PE(22:1(13Z)/14:1(9Z)) (SMP15665); Phosphatidylethanolamine Biosynthesis PE(22:1(13Z)/15:0) (SMP15666); Phosphatidylethanolamine Biosynthesis PE(22:1(13Z)/16:0) (SMP15667); Phosphatidylethanolamine Biosynthesis PE(22:1(13Z)/16:1(9Z)) (SMP15668); Phosphatidylethanolamine Biosynthesis PE(22:1(13Z)/18:0) (SMP15669); Phosphatidylethanolamine Biosynthesis PE(22:1(13Z)/18:1(11Z)) (SMP15670); Phosphatidylethanolamine Biosynthesis PE(22:1(13Z)/18:1(9Z)) (SMP15671); Phosphatidylethanolamine Biosynthesis PE(22:1(13Z)/18:2(9Z,12Z)) (SMP15672); Phosphatidylethanolamine Biosynthesis PE(22:1(13Z)/18:3(6Z,9Z,12Z)) (SMP15673); Phosphatidylethanolamine Biosynthesis PE(22:1(13Z)/18:3(9Z,12Z,15Z)) (SMP15674); Phosphatidylethanolamine Biosynthesis PE(22:1(13Z)/18:4(6Z,9Z,12Z,15Z)) (SMP15675); Phosphatidylethanolamine Biosynthesis PE(22:1(13Z)/20:0) (SMP15676); Phosphatidylethanolamine Biosynthesis PE(22:1(13Z)/20:1(11Z)) (SMP15677); Phosphatidylethanolamine Biosynthesis PE(22:1(13Z)/20:2(11Z,14Z)) (SMP15678); Phosphatidylethanolamine Biosynthesis PE(22:1(13Z)/20:3(5Z,8Z,11Z)) (SMP15679); Phosphatidylethanolamine Biosynthesis PE(22:1(13Z)/20:3(8Z,11Z,14Z)) (SMP15680); Phosphatidylethanolamine Biosynthesis PE(22:1(13Z)/20:4(5Z,8Z,11Z,14Z)) (SMP15681); Phosphatidylethanolamine Biosynthesis PE(22:1(13Z)/20:4(8Z,11Z,14Z,17Z)) (SMP15682); Phosphatidylethanolamine Biosynthesis PE(22:1(13Z)/20:5(5Z,8Z,11Z,14Z,17Z)) (SMP15683); Phosphatidylethanolamine Biosynthesis PE(22:1(13Z)/22:0) (SMP15684); Phosphatidylethanolamine Biosynthesis PE(22:1(13Z)/22:1(13Z)) (SMP15685); Phosphatidylethanolamine Biosynthesis PE(22:1(13Z)/22:2(13Z,16Z)) (SMP15686); Phosphatidylethanolamine Biosynthesis PE(22:1(13Z)/22:4(7Z,10Z,13Z,16Z)) (SMP15687); Phosphatidylethanolamine Biosynthesis PE(22:1(13Z)/22:5(4Z,7Z,10Z,13Z,16Z)) (SMP15688); Phosphatidylethanolamine Biosynthesis PE(22:1(13Z)/22:5(7Z,10Z,13Z,16Z,19Z)) (SMP15689); Phosphatidylethanolamine Biosynthesis PE(22:1(13Z)/22:6(4Z,7Z,10Z,13Z,16Z,19Z)) (SMP15690); Phosphatidylethanolamine Biosynthesis PE(22:1(13Z)/24:0) (SMP15691); Phosphatidylethanolamine Biosynthesis PE(22:1(13Z)/24:1(15Z)) (SMP15692); Phosphatidylethanolamine Biosynthesis PE(22:2(13Z,16Z)/14:0) (SMP15693); Phosphatidylethanolamine Biosynthesis PE(22:2(13Z,16Z)/14:1(9Z)) (SMP15694); Phosphatidylethanolamine Biosynthesis PE(22:2(13Z,16Z)/15:0) (SMP15695); Phosphatidylethanolamine Biosynthesis PE(22:2(13Z,16Z)/16:0) (SMP15696); Phosphatidylethanolamine Biosynthesis PE(22:2(13Z,16Z)/16:1(9Z)) (SMP15697); Phosphatidylethanolamine Biosynthesis PE(22:2(13Z,16Z)/18:0) (SMP15698); Phosphatidylethanolamine Biosynthesis PE(22:2(13Z,16Z)/18:1(11Z)) (SMP15699); Phosphatidylethanolamine Biosynthesis PE(22:2(13Z,16Z)/18:1(9Z)) (SMP15700); Phosphatidylethanolamine Biosynthesis PE(22:2(13Z,16Z)/18:2(9Z,12Z)) (SMP15701); Phosphatidylethanolamine Biosynthesis PE(22:2(13Z,16Z)/18:3(6Z,9Z,12Z)) (SMP15702); Phosphatidylethanolamine Biosynthesis PE(22:2(13Z,16Z)/18:3(9Z,12Z,15Z)) (SMP15703); Phosphatidylethanolamine Biosynthesis PE(22:2(13Z,16Z)/18:4(6Z,9Z,12Z,15Z)) (SMP15704); Phosphatidylethanolamine Biosynthesis PE(22:2(13Z,16Z)/20:0) (SMP15705); Phosphatidylethanolamine Biosynthesis PE(22:2(13Z,16Z)/20:1(11Z)) (SMP15706); Phosphatidylethanolamine Biosynthesis PE(22:2(13Z,16Z)/20:2(11Z,14Z)) (SMP15707); Phosphatidylethanolamine Biosynthesis PE(22:2(13Z,16Z)/20:3(5Z,8Z,11Z)) (SMP15708); Phosphatidylethanolamine Biosynthesis PE(22:2(13Z,16Z)/20:3(8Z,11Z,14Z)) (SMP15709); Phosphatidylethanolamine Biosynthesis PE(22:2(13Z,16Z)/20:4(5Z,8Z,11Z,14Z)) (SMP15710); Phosphatidylethanolamine Biosynthesis PE(22:2(13Z,16Z)/20:4(8Z,11Z,14Z,17Z)) (SMP15711); Phosphatidylethanolamine Biosynthesis PE(22:2(13Z,16Z)/20:5(5Z,8Z,11Z,14Z,17Z)) (SMP15712); Phosphatidylethanolamine Biosynthesis PE(22:2(13Z,16Z)/22:0) (SMP15713); Phosphatidylethanolamine Biosynthesis PE(22:2(13Z,16Z)/22:1(13Z)) (SMP15714); Phosphatidylethanolamine Biosynthesis PE(22:2(13Z,16Z)/22:2(13Z,16Z)) (SMP15715); Phosphatidylethanolamine Biosynthesis PE(22:2(13Z,16Z)/22:4(7Z,10Z,13Z,16Z)) (SMP15716); Phosphatidylethanolamine Biosynthesis PE(22:2(13Z,16Z)/22:5(4Z,7Z,10Z,13Z,16Z)) (SMP15717); Phosphatidylethanolamine Biosynthesis PE(22:2(13Z,16Z)/22:5(7Z,10Z,13Z,16Z,19Z)) (SMP15718); Phosphatidylethanolamine Biosynthesis PE(22:2(13Z,16Z)/22:6(4Z,7Z,10Z,13Z,16Z,19Z)) (SMP15719); Phosphatidylethanolamine Biosynthesis PE(22:2(13Z,16Z)/24:0) (SMP15720); Phosphatidylethanolamine Biosynthesis PE(22:2(13Z,16Z)/24:1(15Z)) (SMP15721); Phosphatidylethanolamine Biosynthesis PE(22:4(7Z,10Z,13Z,16Z)/14:0) (SMP15722); Phosphatidylethanolamine Biosynthesis PE(22:4(7Z,10Z,13Z,16Z)/14:1(9Z)) (SMP15723); Phosphatidylethanolamine Biosynthesis PE(22:4(7Z,10Z,13Z,16Z)/15:0) (SMP15724); Phosphatidylethanolamine Biosynthesis PE(22:4(7Z,10Z,13Z,16Z)/16:0) (SMP15725); Phosphatidylethanolamine Biosynthesis PE(22:4(7Z,10Z,13Z,16Z)/16:1(9Z)) (SMP15726); Phosphatidylethanolamine Biosynthesis PE(22:4(7Z,10Z,13Z,16Z)/18:0) (SMP15727); Phosphatidylethanolamine Biosynthesis PE(22:4(7Z,10Z,13Z,16Z)/18:1(11Z)) (SMP15728); Phosphatidylethanolamine Biosynthesis PE(22:4(7Z,10Z,13Z,16Z)/18:1(9Z)) (SMP15729); Phosphatidylethanolamine Biosynthesis PE(22:4(7Z,10Z,13Z,16Z)/18:2(9Z,12Z)) (SMP15730); Phosphatidylethanolamine Biosynthesis PE(22:4(7Z,10Z,13Z,16Z)/18:3(6Z,9Z,12Z)) (SMP15731); Phosphatidylethanolamine Biosynthesis PE(22:4(7Z,10Z,13Z,16Z)/18:3(9Z,12Z,15Z)) (SMP15732); Phosphatidylethanolamine Biosynthesis PE(22:4(7Z,10Z,13Z,16Z)/18:4(6Z,9Z,12Z,15Z)) (SMP15733); Phosphatidylethanolamine Biosynthesis PE(22:4(7Z,10Z,13Z,16Z)/20:0) (SMP15734); Phosphatidylethanolamine Biosynthesis PE(22:4(7Z,10Z,13Z,16Z)/20:1(11Z)) (SMP15735); Phosphatidylethanolamine Biosynthesis PE(22:4(7Z,10Z,13Z,16Z)/20:2(11Z,14Z)) (SMP15736); Phosphatidylethanolamine Biosynthesis PE(22:4(7Z,10Z,13Z,16Z)/20:3(5Z,8Z,11Z)) (SMP15737); Phosphatidylethanolamine Biosynthesis PE(22:4(7Z,10Z,13Z,16Z)/20:3(8Z,11Z,14Z)) (SMP15738); Phosphatidylethanolamine Biosynthesis PE(22:4(7Z,10Z,13Z,16Z)/20:4(5Z,8Z,11Z,14Z)) (SMP15739); Phosphatidylethanolamine Biosynthesis PE(22:4(7Z,10Z,13Z,16Z)/20:4(8Z,11Z,14Z,17Z)) (SMP15740); Phosphatidylethanolamine Biosynthesis PE(22:4(7Z,10Z,13Z,16Z)/20:5(5Z,8Z,11Z,14Z,17Z)) (SMP15741); Phosphatidylethanolamine Biosynthesis PE(22:4(7Z,10Z,13Z,16Z)/22:0) (SMP15742); Phosphatidylethanolamine Biosynthesis PE(22:4(7Z,10Z,13Z,16Z)/22:1(13Z)) (SMP15743); Phosphatidylethanolamine Biosynthesis PE(22:4(7Z,10Z,13Z,16Z)/22:2(13Z,16Z)) (SMP15744); Phosphatidylethanolamine Biosynthesis PE(22:4(7Z,10Z,13Z,16Z)/22:4(7Z,10Z,13Z,16Z)) (SMP15745); Phosphatidylethanolamine Biosynthesis PE(22:4(7Z,10Z,13Z,16Z)/22:5(4Z,7Z,10Z,13Z,16Z)) (SMP15746); Phosphatidylethanolamine Biosynthesis PE(22:4(7Z,10Z,13Z,16Z)/22:5(7Z,10Z,13Z,16Z,19Z)) (SMP15747); Phosphatidylethanolamine Biosynthesis PE(22:4(7Z,10Z,13Z,16Z)/22:6(4Z,7Z,10Z,13Z,16Z,19Z)) (SMP15748); Phosphatidylethanolamine Biosynthesis PE(22:4(7Z,10Z,13Z,16Z)/24:0) (SMP15749); Phosphatidylethanolamine Biosynthesis PE(22:4(7Z,10Z,13Z,16Z)/24:1(15Z)) (SMP15750); Phosphatidylethanolamine Biosynthesis PE(22:5(4Z,7Z,10Z,13Z,16Z)/14:0) (SMP15751); Phosphatidylethanolamine Biosynthesis PE(22:5(4Z,7Z,10Z,13Z,16Z)/14:1(9Z)) (SMP15752); Phosphatidylethanolamine Biosynthesis PE(22:5(4Z,7Z,10Z,13Z,16Z)/15:0) (SMP15753); Phosphatidylethanolamine Biosynthesis PE(22:5(4Z,7Z,10Z,13Z,16Z)/16:0) (SMP15754); Phosphatidylethanolamine Biosynthesis PE(22:5(4Z,7Z,10Z,13Z,16Z)/16:1(9Z)) (SMP15755); Phosphatidylethanolamine Biosynthesis PE(22:5(4Z,7Z,10Z,13Z,16Z)/18:0) (SMP15756); Phosphatidylethanolamine Biosynthesis PE(22:5(4Z,7Z,10Z,13Z,16Z)/18:1(11Z)) (SMP15757); Phosphatidylethanolamine Biosynthesis PE(22:5(4Z,7Z,10Z,13Z,16Z)/18:1(9Z)) (SMP15758); Phosphatidylethanolamine Biosynthesis PE(22:5(4Z,7Z,10Z,13Z,16Z)/18:2(9Z,12Z)) (SMP15759); Phosphatidylethanolamine Biosynthesis PE(22:5(4Z,7Z,10Z,13Z,16Z)/18:3(6Z,9Z,12Z)) (SMP15760); Phosphatidylethanolamine Biosynthesis PE(22:5(4Z,7Z,10Z,13Z,16Z)/18:3(9Z,12Z,15Z)) (SMP15761); Phosphatidylethanolamine Biosynthesis PE(22:5(4Z,7Z,10Z,13Z,16Z)/18:4(6Z,9Z,12Z,15Z)) (SMP15762); Phosphatidylethanolamine Biosynthesis PE(22:5(4Z,7Z,10Z,13Z,16Z)/20:0) (SMP15763); Phosphatidylethanolamine Biosynthesis PE(22:5(4Z,7Z,10Z,13Z,16Z)/20:1(11Z)) (SMP15764); Phosphatidylethanolamine Biosynthesis PE(22:5(4Z,7Z,10Z,13Z,16Z)/20:2(11Z,14Z)) (SMP15765); Phosphatidylethanolamine Biosynthesis PE(22:5(4Z,7Z,10Z,13Z,16Z)/20:3(5Z,8Z,11Z)) (SMP15766); Phosphatidylethanolamine Biosynthesis PE(22:5(4Z,7Z,10Z,13Z,16Z)/20:3(8Z,11Z,14Z)) (SMP15767); Phosphatidylethanolamine Biosynthesis PE(22:5(4Z,7Z,10Z,13Z,16Z)/20:4(5Z,8Z,11Z,14Z)) (SMP15768); Phosphatidylethanolamine Biosynthesis PE(22:5(4Z,7Z,10Z,13Z,16Z)/20:4(8Z,11Z,14Z,17Z)) (SMP15769); Phosphatidylethanolamine Biosynthesis PE(22:5(4Z,7Z,10Z,13Z,16Z)/20:5(5Z,8Z,11Z,14Z,17Z)) (SMP15770); Phosphatidylethanolamine Biosynthesis PE(22:5(4Z,7Z,10Z,13Z,16Z)/22:0) (SMP15771); Phosphatidylethanolamine Biosynthesis PE(22:5(4Z,7Z,10Z,13Z,16Z)/22:1(13Z)) (SMP15772); Phosphatidylethanolamine Biosynthesis PE(22:5(4Z,7Z,10Z,13Z,16Z)/22:2(13Z,16Z)) (SMP15773); Phosphatidylethanolamine Biosynthesis PE(22:5(4Z,7Z,10Z,13Z,16Z)/22:4(7Z,10Z,13Z,16Z)) (SMP15774); Phosphatidylethanolamine Biosynthesis PE(22:5(4Z,7Z,10Z,13Z,16Z)/22:5(4Z,7Z,10Z,13Z,16Z)) (SMP15775); Phosphatidylethanolamine Biosynthesis PE(22:5(4Z,7Z,10Z,13Z,16Z)/22:5(7Z,10Z,13Z,16Z,19Z)) (SMP15776); Phosphatidylethanolamine Biosynthesis PE(22:5(4Z,7Z,10Z,13Z,16Z)/22:6(4Z,7Z,10Z,13Z,16Z,19Z)) (SMP15777); Phosphatidylethanolamine Biosynthesis PE(22:5(4Z,7Z,10Z,13Z,16Z)/24:0) (SMP15778); Phosphatidylethanolamine Biosynthesis PE(22:5(4Z,7Z,10Z,13Z,16Z)/24:1(15Z)) (SMP15779); Phosphatidylethanolamine Biosynthesis PE(22:5(7Z,10Z,13Z,16Z,19Z)/14:0) (SMP15780); Phosphatidylethanolamine Biosynthesis PE(22:5(7Z,10Z,13Z,16Z,19Z)/14:1(9Z)) (SMP15781); Phosphatidylethanolamine Biosynthesis PE(22:5(7Z,10Z,13Z,16Z,19Z)/15:0) (SMP15782); Phosphatidylethanolamine Biosynthesis PE(22:5(7Z,10Z,13Z,16Z,19Z)/16:0) (SMP15783); Phosphatidylethanolamine Biosynthesis PE(22:5(7Z,10Z,13Z,16Z,19Z)/16:1(9Z)) (SMP15784); Phosphatidylethanolamine Biosynthesis PE(22:5(7Z,10Z,13Z,16Z,19Z)/18:0) (SMP15785); Phosphatidylethanolamine Biosynthesis PE(22:5(7Z,10Z,13Z,16Z,19Z)/18:1(11Z)) (SMP15786); Phosphatidylethanolamine Biosynthesis PE(22:5(7Z,10Z,13Z,16Z,19Z)/18:1(9Z)) (SMP15787); Phosphatidylethanolamine Biosynthesis PE(22:5(7Z,10Z,13Z,16Z,19Z)/18:2(9Z,12Z)) (SMP15788); Phosphatidylethanolamine Biosynthesis PE(22:5(7Z,10Z,13Z,16Z,19Z)/18:3(6Z,9Z,12Z)) (SMP15789); Phosphatidylethanolamine Biosynthesis PE(22:5(7Z,10Z,13Z,16Z,19Z)/18:3(9Z,12Z,15Z)) (SMP15790); Phosphatidylethanolamine Biosynthesis PE(22:5(7Z,10Z,13Z,16Z,19Z)/18:4(6Z,9Z,12Z,15Z)) (SMP15791); Phosphatidylethanolamine Biosynthesis PE(22:5(7Z,10Z,13Z,16Z,19Z)/20:0) (SMP15792); Phosphatidylethanolamine Biosynthesis PE(22:5(7Z,10Z,13Z,16Z,19Z)/20:1(11Z)) (SMP15793)